AGORA2 Helicobacter pylori CPY6271: Reactions with no subsystem
Organism: Helicobacter pylori CPY6271
1 reaction.

reaction | equation | compartment | EC | gene rule | PMID
bio1 | 0.0030965 10-Formyltetrahydrofolate + 0.0030965 2-Demethylmenaquinone 8 + 0.0030965 5-Methyltetrahydrofolate + 0.0030965 acyl carrier protein + 0.025011 Peptidoglycan polymer (n subunits) + 0.0030965 Adenosylcobalamin + 0.42793 L-alanine + 0.0030965 S-Adenosyl-L-methionine + 0.2467 L-arginine + 0.20083 L-asparagine + 0.20083 L-aspartate + 40.1102 ATP + 0.0030965 calcium(2+) + 0.0030965 Chloride + 0.010648 cardiolipin (tetraoctadecanoyl, n-C18:0) + 0.010648 cardiolipin (14-methyl-hexadecanoyl, anteiso-C17) + 0.010648 cardiolipin (15-methyl-hexadecanoyl, iso-C17) + 0.0030965 Coenzyme A + 0.0030965 Co2+ + 0.025011 core oligosaccharide lipid A + 0.084104 CTP + 0.0030965 Cu2+ + 0.076147 L-cysteine + 0.019612 dATP + 0.012434 dCTP + 0.012434 dGTP + DNA replication + 0.02504 dTDP-L-rhamnose + 0.019612 dTTP + 0.0030965 Flavin adenine dinucleotide oxidized + 0.0030965 Fe2+ + 0.0030965 Fe3+ + 0.21909 L-glutamine + 0.21909 L-glutamate + 0.50987 Glycine + 0.0030965 Reduced glutathione + 0.13541 GTP + 35.5403 Water + 0.079264 L-histidine + 0.2418 L-isoleucine + 0.0030965 potassium + 0.02504 KDO(2)-lipid IV(A) with laurate + 0.37539 L-leucine + 0.28544 L-lysine + 0.1278 L-methionine + 0.0030965 magnesium + 0.0030965 Mn2+ + 0.0030965 Menaquinone 8 + 0.0030965 Nicotinamide adenine dinucleotide + 0.0030965 Nicotinamide adenine dinucleotide phosphate + 0.010648 phosphatidylethanolamine (dioctadecanoyl, n-C18:0) + 0.010648 Phosphatidylethanolamine (14-methyl-hexadecanoyl, anteiso-C17) + 0.010648 Phosphatidylethanolamine (15-methyl-hexadecanoyl, iso-C17) + 0.010648 Phosphatidylglycerol (dioctadecanoyl, n-C18:0) + 0.010648 Phosphatidylglycerol (14-methyl-hexadecanoyl, anteiso-C17) + 0.010648 Phosphatidylglycerol (15-methyl-hexadecanoyl, iso-C17) + 0.15452 L-phenylalanine + 0.0030965 Protoheme + 0.18435 L-proline + Protein biosynthesis + 0.0030965 Putrescine + 0.0030965 Pyridoxal 5-phosphate + 0.0030965 Ubiquinone-8 + 0.0030965 Riboflavin + RNA transcription + 0.17946 L-serine + 0.0030965 Siroheme + 0.0030965 sulfate + 0.0030965 Spermidine + 0.0030965 5,6,7,8-Tetrahydrofolate + 0.0030965 Thiamine diphosphate + 0.21107 L-threonine + 0.047202 L-tryptophan + 0.12068 L-tyrosine + 0.025011 Undecaprenyl diphosphate + 0.090832 UTP + 0.35223 L-valine + 0.0030965 Zinc => 0.025011 Peptidoglycan polymer (n-1 subunits) + 40 ADP + 0.0030965 apoprotein + Produced biomass + 0.0030965 Cobinamide + 0.0030965 5,6-Dimethylbenzimidazole + 40 proton + 39.9969 hydrogenphosphate + 0.48461 Diphosphate | cytoplasm | - | - | -